Pathway: Biosynthesis of cofactors - Azoarcus olearius DQS-4 (part 1 of 2)
KEGG pathway aoa01240
Organism: Azoarcus olearius DQS-4 (Prokaryotes > Bacteria > Betaproteobacteria > Azoarcus)
The steps and any description are KEGG's general ones. This genome's genes are matched to them by orthology.
Class: Pathway map

Heme biosynthesis, plants and bacteria, glutamate => heme (module M00121, complete in this genome)
Step 1: L-Glutamate => L-Glutamyl-tRNA(Glu). tRNA(Glu) + L-Glutamate + ATP <=> L-Glutamyl-tRNA(Glu) + Diphosphate + AMP (R05578, EC 6.1.1.17). Catalysed by glutamyl-tRNA synthetase: dqs_1602.
Step 2: L-Glutamyl-tRNA(Glu) => (S)-4-Amino-5-oxopentanoate. L-Glutamyl-tRNA(Glu) + NADPH + H+ <=> (S)-4-Amino-5-oxopentanoate + tRNA(Glu) + NADP+ (R04109, EC 1.2.1.70). Catalysed by glutamyl-tRNA reductase: dqs_1081.
Step 3: (S)-4-Amino-5-oxopentanoate => 5-Aminolevulinate. 5-Aminolevulinate <=> (S)-4-Amino-5-oxopentanoate (R02272, EC 5.4.3.8). Catalysed by glutamate-1-semialdehyde 2,1-aminomutase: dqs_3592.
Step 4: 5-Aminolevulinate => Porphobilinogen. 2 5-Aminolevulinate <=> Porphobilinogen + 2 H2O (R00036, EC 4.2.1.24). Catalysed by porphobilinogen synthase: dqs_2960.
Step 5: Porphobilinogen => Hydroxymethylbilane. 4 Porphobilinogen + H2O <=> Hydroxymethylbilane + 4 Ammonia (R00084, EC 2.5.1.61). Catalysed by hydroxymethylbilane synthase: dqs_1094.
Step 6: Hydroxymethylbilane => Uroporphyrinogen III. Hydroxymethylbilane <=> Uroporphyrinogen III + H2O (R03165, EC 4.2.1.75). Catalysed by uroporphyrinogen-III synthase: dqs_1095.
Step 7: Uroporphyrinogen III => Coproporphyrinogen III. Uroporphyrinogen III <=> Coproporphyrinogen III + 4 CO2 (R03197, EC 4.1.1.37). Catalysed by uroporphyrinogen decarboxylase: dqs_4122.
Step 8: Coproporphyrinogen III => Protoporphyrinogen IX. Coproporphyrinogen III + Oxygen <=> Protoporphyrinogen IX + 2 CO2 + 2 H2O (R03220, EC 1.3.3.3). Catalysed by coproporphyrinogen III oxidase: dqs_3036. Alternatively: Coproporphyrinogen III + 2 S-Adenosyl-L-methionine <=> Protoporphyrinogen IX + 2 CO2 + 2 L-Methionine + 2 5'-Deoxyadenosine (R06895, EC 1.3.98.3). Catalysed by oxygen-independent coproporphyrinogen III oxidase: dqs_1474.
Step 9: Protoporphyrinogen IX => Protoporphyrin. Protoporphyrinogen IX + 3 Acceptor <=> Protoporphyrin + 3 Reduced acceptor (R12605, EC 1.3.99.-). Catalysed by protoporphyrinogen IX oxidase: dqs_1904, dqs_3637.
Step 10: Protoporphyrin => Heme. Protoporphyrin + Fe2+ <=> Heme + 2 H+ (R00310, EC 4.98.1.1). Catalysed by protoporphyrin/coproporphyrin ferrochelatase: dqs_2743.

Cobalamin biosynthesis, cobyrinate a,c-diamide => cobalamin (module M00122, complete in this genome)
Step 1: Cob(II)yrinate a,c diamide => Adenosyl cobyrinate a,c diamide. 2 ATP + 2 Cob(II)yrinate a,c diamide + [Reduced NADPH---hemoprotein reductase] <=> 2 Triphosphate + 2 Adenosyl cobyrinate a,c diamide + [Oxidized NADPH---hemoprotein reductase] (R12184, EC 2.5.1.17). Catalysed by cob(I)alamin adenosyltransferase: dqs_2916; cob(I)alamin adenosyltransferase: dqs_3695.
Step 2: Adenosyl cobyrinate a,c diamide => Adenosyl cobyrinate hexaamide. Adenosyl cobyrinate a,c diamide + 4 L-Glutamine + 4 ATP + 4 H2O <=> Adenosyl cobyrinate hexaamide + 4 L-Glutamate + 4 Orthophosphate + 4 ADP (R05225, EC 6.3.5.10). Catalysed by adenosylcobyric acid synthase: dqs_3660.
Step 3: Adenosyl cobyrinate hexaamide => Adenosyl cobinamide. ATP + Adenosyl cobyrinate hexaamide + (R)-1-Aminopropan-2-ol <=> ADP + Orthophosphate + Adenosyl cobinamide (R07302, EC 6.3.1.10). Catalysed by cobalamin biosynthesis protein CobC: dqs_3662; adenosylcobinamide-phosphate synthase: dqs_2306, dqs_3661.
Step 4: Adenosyl cobinamide => Adenosyl cobinamide phosphate. Adenosyl cobinamide + ATP <=> Adenosyl cobinamide phosphate + ADP (R05221, EC 2.7.1.156). Catalysed by adenosylcobinamide kinase / adenosylcobinamide-phosphate guanylyltransferase: dqs_3700. Alternatively: Adenosyl cobinamide + GTP <=> Adenosyl cobinamide phosphate + GDP (R06558, EC 2.7.1.156). Catalysed by adenosylcobinamide kinase / adenosylcobinamide-phosphate guanylyltransferase: dqs_3700.
  Alternative to steps 3-4: Adenosyl cobyrinate hexaamide => Adenosyl cobinamide phosphate. Adenosyl cobyrinate hexaamide + D-1-Aminopropan-2-ol O-phosphate + ATP <=> Adenosyl cobinamide phosphate + ADP + Orthophosphate (R06529, EC 6.3.1.10). Catalysed by cobalamin biosynthesis protein CobC: dqs_3662; adenosylcobinamide-phosphate synthase: dqs_2306, dqs_3661.
Step 5: Adenosyl cobinamide phosphate => Adenosine-GDP-cobinamide. Adenosyl cobinamide phosphate + GTP <=> Adenosine-GDP-cobinamide + Diphosphate (R05222, EC 2.7.7.62). Catalysed by adenosylcobinamide kinase / adenosylcobinamide-phosphate guanylyltransferase: dqs_3700.
Step 6: New starting compound: Dimethylbenzimidazole => N1-(5-Phospho-alpha-D-ribosyl)-5,6-dimethylbenzimidazole. Nicotinate D-ribonucleotide + Dimethylbenzimidazole <=> Nicotinate + N1-(5-Phospho-alpha-D-ribosyl)-5,6-dimethylbenzimidazole + H+ (R04148, EC 2.4.2.21). Catalysed by nicotinate-nucleotide--dimethylbenzimidazole phosphoribosyltransferase: dqs_3703.
Step 7: N1-(5-Phospho-alpha-D-ribosyl)-5,6-dimethylbenzimidazole => alpha-Ribazole. N1-(5-Phospho-alpha-D-ribosyl)-5,6-dimethylbenzimidazole + H2O <=> alpha-Ribazole + Orthophosphate (R04594, EC 3.1.3.73). Catalysed by alpha-ribazole phosphatase: dqs_3705.
Step 8: Adenosine-GDP-cobinamide + alpha-Ribazole => Cobamide coenzyme. Cobamide coenzyme + GMP <=> Adenosine-GDP-cobinamide + alpha-Ribazole (R05223, EC 2.7.8.26). Catalysed by adenosylcobinamide-GDP ribazoletransferase: dqs_3704.

Pimeloyl-ACP biosynthesis, BioC-BioH pathway, malonyl-ACP => pimeloyl-ACP (module M00572, complete in this genome)
Step 1: Malonyl-[acyl-carrier protein] => Malonyl-[acp] methyl ester. S-Adenosyl-L-methionine + Malonyl-[acyl-carrier protein] <=> S-Adenosyl-L-homocysteine + Malonyl-[acp] methyl ester (R09543, EC 2.1.1.197). Catalysed by malonyl-CoA O-methyltransferase: dqs_2046, dqs_2957.
Step 2: Malonyl-[acp] methyl ester => 3-Ketoglutaryl-[acp] methyl ester. Malonyl-[acp] methyl ester + Malonyl-[acyl-carrier protein] <=> 3-Ketoglutaryl-[acp] methyl ester + CO2 + Acyl-carrier protein (R10115, EC 2.3.1.179, 2.3.1.41). Catalysed by 3-oxoacyl-[acyl-carrier-protein] synthase I: dqs_0297, dqs_4022, dqs_4055; 3-oxoacyl-[acyl-carrier-protein] synthase II: dqs_1752.
Step 3: 3-Ketoglutaryl-[acp] methyl ester => 3-Hydroxyglutaryl-[acp] methyl ester. 3-Ketoglutaryl-[acp] methyl ester + NADPH + H+ <=> 3-Hydroxyglutaryl-[acp] methyl ester + NADP+ (R10116, EC 1.1.1.100). Catalysed by 3-oxoacyl-[acyl-carrier protein] reductase: dqs_1750, dqs_4058.
Step 4: 3-Hydroxyglutaryl-[acp] methyl ester => Enoylglutaryl-[acp] methyl ester. 3-Hydroxyglutaryl-[acp] methyl ester <=> Enoylglutaryl-[acp] methyl ester + H2O (R10117, EC 4.2.1.59). Catalysed by 3-hydroxyacyl-[acyl-carrier-protein] dehydratase: dqs_0272, dqs_2053.
Step 5: Enoylglutaryl-[acp] methyl ester => Glutaryl-[acp] methyl ester. Enoylglutaryl-[acp] methyl ester + NADPH + H+ <=> Glutaryl-[acp] methyl ester + NADP+ (R10118, EC 1.3.1.10). Catalysed by enoyl-[acyl-carrier protein] reductase I: dqs_1692, dqs_2262.
Step 6: Glutaryl-[acp] methyl ester => 3-Ketopimeloyl-[acp] methyl ester. Glutaryl-[acp] methyl ester + Malonyl-[acyl-carrier protein] <=> 3-Ketopimeloyl-[acp] methyl ester + CO2 + Acyl-carrier protein (R10119, EC 2.3.1.179, 2.3.1.41). Catalysed by 3-oxoacyl-[acyl-carrier-protein] synthase I: dqs_0297, dqs_4022, dqs_4055; 3-oxoacyl-[acyl-carrier-protein] synthase II: dqs_1752.
Step 7: 3-Ketopimeloyl-[acp] methyl ester => 3-Hydroxypimeloyl-[acp] methyl ester. 3-Ketopimeloyl-[acp] methyl ester + NADPH + H+ <=> 3-Hydroxypimeloyl-[acp] methyl ester + NADP+ (R10120, EC 1.1.1.100). Catalysed by 3-oxoacyl-[acyl-carrier protein] reductase: dqs_1750, dqs_4058.
Step 8: 3-Hydroxypimeloyl-[acp] methyl ester => Enoylpimeloyl-[acp] methyl ester. 3-Hydroxypimeloyl-[acp] methyl ester <=> Enoylpimeloyl-[acp] methyl ester + H2O (R10121, EC 4.2.1.59). Catalysed by 3-hydroxyacyl-[acyl-carrier-protein] dehydratase: dqs_0272, dqs_2053.
Step 9: Enoylpimeloyl-[acp] methyl ester => Pimeloyl-[acyl-carrier protein] methyl ester. Enoylpimeloyl-[acp] methyl ester + NADPH + H+ <=> Pimeloyl-[acyl-carrier protein] methyl ester + NADP+ (R10122, EC 1.3.1.10). Catalysed by enoyl-[acyl-carrier protein] reductase I: dqs_1692, dqs_2262.
Step 10: Pimeloyl-[acyl-carrier protein] methyl ester => Pimeloyl-[acyl-carrier protein]. Pimeloyl-[acyl-carrier protein] methyl ester + H2O <=> Pimeloyl-[acyl-carrier protein] + Methanol (R09725, EC 3.1.1.85). Catalysed by pimeloyl-[acyl-carrier protein] methyl ester esterase: dqs_2045.

Ubiquinone biosynthesis, prokaryotes, chorismate (+ polyprenyl-PP) => ubiquinol (module M00117, complete in this genome)
Step 1: Chorismate <=> 4-Hydroxybenzoate. 4-Hydroxybenzoate + Pyruvate <=> Chorismate (R01302, EC 4.1.3.40). Catalysed by chorismate lyase: dqs_0489; chorismate lyase / 3-hydroxybenzoate synthase: dqs_4064.
Step 2: 4-Hydroxybenzoate + all-trans-Polyprenyl diphosphate => 4-Hydroxy-3-polyprenylbenzoate. all-trans-Polyprenyl diphosphate + 4-Hydroxybenzoate <=> 4-Hydroxy-3-polyprenylbenzoate + Diphosphate (R05000, EC 2.5.1.39). Catalysed by 4-hydroxybenzoate polyprenyltransferase: dqs_0490.
Step 3: 4-Hydroxy-3-polyprenylbenzoate => 2-Polyprenylphenol. 2-Polyprenylphenol + CO2 <=> 4-Hydroxy-3-polyprenylbenzoate (R04985, EC 4.1.1.98). Catalysed by 4-hydroxy-3-polyprenylbenzoate decarboxylase: dqs_3803; flavin prenyltransferase: dqs_3966.
Step 4: 2-Polyprenylphenol => 2-Polyprenyl-6-hydroxyphenol. 2-Polyprenylphenol + NADPH + H+ + Oxygen <=> 2-Polyprenyl-6-hydroxyphenol + NADP+ + H2O (R08768, EC 1.14.13.240). Catalysed by 2-polyprenylphenol 6-hydroxylase: dqs_0797.
Step 5: 2-Polyprenyl-6-hydroxyphenol => 2-Polyprenyl-6-methoxyphenol. 2-Polyprenyl-6-hydroxyphenol + S-Adenosyl-L-methionine <=> 2-Polyprenyl-6-methoxyphenol + S-Adenosyl-L-homocysteine (R08769, EC 2.1.1.222). Catalysed by 2-polyprenyl-6-hydroxyphenyl methylase / 3-demethylubiquinone-9 3-methyltransferase: dqs_2749.
Step 6: 2-Polyprenyl-6-methoxyphenol => 2-Methoxy-6-all-trans-polyprenyl-1,4-benzoquinol. 2-Polyprenyl-6-methoxyphenol + Oxygen <=> 2-Methoxy-6-all-trans-polyprenyl-1,4-benzoquinol + H2O (R12658, EC 1.14.13.-). Catalysed by 2-octaprenyl-6-methoxyphenol hydroxylase: dqs_3031.
Step 7: 2-Methoxy-6-all-trans-polyprenyl-1,4-benzoquinol => 5-Methoxy-2-methyl-3-(all-trans-polyprenyl)benzene-1,4-diol. S-Adenosyl-L-methionine + 2-Methoxy-6-all-trans-polyprenyl-1,4-benzoquinol <=> S-Adenosyl-L-homocysteine + 5-Methoxy-2-methyl-3-(all-trans-polyprenyl)benzene-1,4-diol (R09737, EC 2.1.1.201). Catalysed by demethylmenaquinone methyltransferase / 2-methoxy-6-polyprenyl-1,4-benzoquinol methylase: dqs_0171, dqs_4092.
Step 8: 5-Methoxy-2-methyl-3-(all-trans-polyprenyl)benzene-1,4-diol => 3-Demethylubiquinol. 5-Methoxy-2-methyl-3-(all-trans-polyprenyl)benzene-1,4-diol + Reduced acceptor + Oxygen <=> 3-Demethylubiquinol + Acceptor + H2O (R12067, EC 1.14.99.60). Catalysed by 3-demethoxyubiquinol 3-hydroxylase: dqs_2897.
Step 9: 3-Demethylubiquinol => Ubiquinol. S-Adenosyl-L-methionine + 3-Demethylubiquinol <=> S-Adenosyl-L-homocysteine + Ubiquinol (R12657, EC 2.1.1.64). Catalysed by 2-polyprenyl-6-hydroxyphenyl methylase / 3-demethylubiquinone-9 3-methyltransferase: dqs_2749.

Ubiquinone biosynthesis, O2-independent, prokaryotes, chorismate (+ polyprenyl-PP) => ubiquinol (module M00989, complete in this genome)
Step 1: Chorismate <=> 4-Hydroxybenzoate. Reaction R01302 (dqs_0489, dqs_4064), as in step 1 of module M00117.
Step 2: 4-Hydroxybenzoate + all-trans-Polyprenyl diphosphate => 4-Hydroxy-3-polyprenylbenzoate. Reaction R05000 (dqs_0490), as in step 2 of module M00117.
Step 3: 4-Hydroxy-3-polyprenylbenzoate => 2-Polyprenylphenol. Reaction R04985 (dqs_3803, dqs_3966), as in step 3 of module M00117.
Step 4: 2-Polyprenylphenol => 2-Polyprenyl-6-hydroxyphenol. 2-Polyprenylphenol + Prephenate + Acceptor <=> 2-Polyprenyl-6-hydroxyphenol + Phenylpyruvate + CO2 + Reduced acceptor (R13439, EC 1.97.1.15). Catalysed by 2-(all-trans-polyprenyl)phenol 6-hydroxylase (prephenate) UbiU: dqs_0386; 2-(all-trans-polyprenyl)phenol 6-hydroxylase (prephenate) UbiV: dqs_0385.
Step 5: 2-Polyprenyl-6-hydroxyphenol => 2-Polyprenyl-6-methoxyphenol. Reaction R08769 (dqs_2749), as in step 5 of module M00117.
Step 6: 2-Polyprenyl-6-methoxyphenol => 2-Methoxy-6-all-trans-polyprenyl-1,4-benzoquinol. 2-Polyprenyl-6-methoxyphenol + Prephenate + Acceptor <=> 2-Methoxy-6-all-trans-polyprenyl-1,4-benzoquinol + Phenylpyruvate + CO2 + Reduced acceptor (R13440, EC 1.97.1.15). Catalysed by 2-(all-trans-polyprenyl)phenol 6-hydroxylase (prephenate) UbiU: dqs_0386; 2-(all-trans-polyprenyl)phenol 6-hydroxylase (prephenate) UbiV: dqs_0385.
Step 7: 2-Methoxy-6-all-trans-polyprenyl-1,4-benzoquinol => 5-Methoxy-2-methyl-3-(all-trans-polyprenyl)benzene-1,4-diol. Reaction R09737 (dqs_0171, dqs_4092), as in step 7 of module M00117.
Step 8: 5-Methoxy-2-methyl-3-(all-trans-polyprenyl)benzene-1,4-diol => 3-Demethylubiquinol. 5-Methoxy-2-methyl-3-(all-trans-polyprenyl)benzene-1,4-diol + Prephenate + Acceptor <=> 3-Demethylubiquinol + Phenylpyruvate + CO2 + Reduced acceptor (R13441, EC 1.97.1.15). Catalysed by 2-(all-trans-polyprenyl)phenol 6-hydroxylase (prephenate) UbiU: dqs_0386; 2-(all-trans-polyprenyl)phenol 6-hydroxylase (prephenate) UbiV: dqs_0385.
Step 9: 3-Demethylubiquinol => Ubiquinol. Reaction R12657 (dqs_2749), as in step 9 of module M00117.

Tetrahydrofolate biosynthesis, GTP => THF (module M00126, complete in this genome)
Step 1: GTP => Formamidopyrimidine nucleoside triphosphate. GTP + H2O <=> Formamidopyrimidine nucleoside triphosphate (R00428, EC 3.5.4.16). Catalysed by GTP cyclohydrolase IA: dqs_2265; GTP cyclohydrolase IB: dqs_1312.
Step 2: Formamidopyrimidine nucleoside triphosphate => 2,5-Diaminopyrimidine nucleoside triphosphate. Formamidopyrimidine nucleoside triphosphate + H2O <=> 2,5-Diaminopyrimidine nucleoside triphosphate + Formate (R05046, EC 3.5.4.16). Catalysed by GTP cyclohydrolase IA: dqs_2265; GTP cyclohydrolase IB: dqs_1312.
Step 3: 2,5-Diaminopyrimidine nucleoside triphosphate <=> 2,5-Diamino-6-(5'-triphosphoryl-3',4'-trihydroxy-2'-oxopentyl)-amino-4-oxopyrimidine (R05048, EC 3.5.4.16). Catalysed by GTP cyclohydrolase IA: dqs_2265; GTP cyclohydrolase IB: dqs_1312.
Step 4: 2,5-Diamino-6-(5'-triphosphoryl-3',4'-trihydroxy-2'-oxopentyl)-amino-4-oxopyrimidine => 7,8-Dihydroneopterin 3'-triphosphate. 7,8-Dihydroneopterin 3'-triphosphate + H2O <=> 2,5-Diamino-6-(5'-triphosphoryl-3',4'-trihydroxy-2'-oxopentyl)-amino-4-oxopyrimidine (R04639, EC 3.5.4.16). Catalysed by GTP cyclohydrolase IA: dqs_2265; GTP cyclohydrolase IB: dqs_1312.
Step 5: 7,8-Dihydroneopterin 3'-triphosphate => Dihydroneopterin phosphate. Reaction R04638. No gene is listed for this step.
Step 6: Dihydroneopterin phosphate => 7,8-Dihydroneopterin. Reaction R04621. No gene is listed for this step.
  Alternative to steps 5-6: 7,8-Dihydroneopterin 3'-triphosphate => 7,8-Dihydroneopterin. 7,8-Dihydroneopterin 3'-triphosphate + 3 H2O <=> 7,8-Dihydroneopterin + 3 Orthophosphate (R04620, EC 3.1.3.1). Catalysed by alkaline phosphatase: dqs_3999.
Step 7: 7,8-Dihydroneopterin => 6-(Hydroxymethyl)-7,8-dihydropterin. 7,8-Dihydroneopterin <=> Glycolaldehyde + 6-(Hydroxymethyl)-7,8-dihydropterin (R03504, EC 4.1.2.25). Catalysed by 7,8-dihydroneopterin aldolase/epimerase/oxygenase: dqs_3359.
Step 8: 6-(Hydroxymethyl)-7,8-dihydropterin => 6-Hydroxymethyl-7,8-dihydropterin diphosphate. ATP + 6-(Hydroxymethyl)-7,8-dihydropterin <=> AMP + 6-Hydroxymethyl-7,8-dihydropterin diphosphate (R03503, EC 2.7.6.3). Catalysed by 2-amino-4-hydroxy-6-hydroxymethyldihydropteridine diphosphokinase: dqs_3273.
Step 9: From the product of step 7: 6-(Hydroxymethyl)-7,8-dihydropterin => Dihydropteroate. 6-(Hydroxymethyl)-7,8-dihydropterin + 4-Aminobenzoate <=> Dihydropteroate + H2O (R03066, EC 2.5.1.15). Catalysed by dihydropteroate synthase: dqs_1511.
Step 10: From the product of step 8: 6-Hydroxymethyl-7,8-dihydropterin diphosphate => Dihydropteroate. 6-Hydroxymethyl-7,8-dihydropterin diphosphate + 4-Aminobenzoate <=> Diphosphate + Dihydropteroate (R03067, EC 2.5.1.15). Catalysed by dihydropteroate synthase: dqs_1511.
Step 11: Dihydropteroate => Dihydrofolate. ATP + Dihydropteroate + L-Glutamate <=> ADP + Orthophosphate + Dihydrofolate (R02237, EC 6.3.2.12, 6.3.2.17). Catalysed by dihydrofolate synthase / folylpolyglutamate synthase: dqs_1158.
Step 12: Dihydrofolate <=> Tetrahydrofolate. Tetrahydrofolate + NAD+ <=> Dihydrofolate + NADH + H+ (R00936, EC 1.5.1.3). Catalysed by dihydrofolate reductase: dqs_3335. Alternatively: Tetrahydrofolate + NADP+ <=> Dihydrofolate + NADPH + H+ (R00939, EC 1.5.1.3). Catalysed by dihydrofolate reductase: dqs_3335.

Pyrimidine ribonucleotide biosynthesis, UMP => UDP/UTP,CDP/CTP (module M00052, complete in this genome)
Step 1: UMP <=> UDP. ATP + UMP <=> ADP + UDP (R00158, EC 2.7.4.22). Catalysed by uridylate kinase: dqs_2062.
Step 2: UDP <=> UTP. ATP + UDP <=> ADP + UTP (R00156, EC 2.7.4.6). Catalysed by nucleoside-diphosphate kinase: dqs_0995.
Step 3: UTP => CTP. ATP + UTP + Ammonia <=> ADP + Orthophosphate + CTP (R00571, EC 6.3.4.2). Catalysed by CTP synthase: dqs_2279. Alternatively: ATP + UTP + L-Glutamine + H2O <=> ADP + Orthophosphate + CTP + L-Glutamate (R00573, EC 6.3.4.2). Catalysed by CTP synthase: dqs_2279.
Step 4: CTP <=> CDP. ATP + CDP <=> ADP + CTP (R00570, EC 2.7.4.6). Catalysed by nucleoside-diphosphate kinase: dqs_0995.

NAD biosynthesis, aspartate => quinolinate => NAD (module M00115, complete in this genome)
Step 1: L-Aspartate => Iminoaspartate. L-Aspartate + Oxygen <=> Iminoaspartate + Hydrogen peroxide (R00481, EC 1.4.3.16). Catalysed by L-aspartate oxidase: dqs_1754.
Step 2: Iminoaspartate => Quinolinate. Quinolinate + 2 H2O + Orthophosphate <=> Iminoaspartate + Glycerone phosphate (R04292, EC 2.5.1.72). Catalysed by quinolinate synthase: dqs_0815.
Step 3: Quinolinate => Nicotinate D-ribonucleotide. Nicotinate D-ribonucleotide + Diphosphate + CO2 <=> Quinolinate + 5-Phospho-alpha-D-ribose 1-diphosphate (R03348, EC 2.4.2.19). Catalysed by nicotinate-nucleotide pyrophosphorylase (carboxylating): dqs_2208.
Step 4: Nicotinate D-ribonucleotide => Deamino-NAD+. ATP + Nicotinate D-ribonucleotide <=> Diphosphate + Deamino-NAD+ (R03005, EC 2.7.7.18). Catalysed by nicotinate-nucleotide adenylyltransferase: dqs_3750.
Step 5: Deamino-NAD+ => NAD+. ATP + Deamino-NAD+ + L-Glutamine + H2O <=> AMP + Diphosphate + NAD+ + L-Glutamate (R00257, EC 6.3.5.1). Catalysed by NAD+ synthase (glutamine-hydrolysing): dqs_1482.

Coenzyme A biosynthesis, pantothenate => CoA (module M00120, complete in this genome)
Step 1: Pantothenate => D-4'-Phosphopantothenate. ATP + Pantothenate <=> ADP + D-4'-Phosphopantothenate (R03018, EC 2.7.1.33). Catalysed by type III pantothenate kinase: dqs_0807.
Step 2: D-4'-Phosphopantothenate => (R)-4'-Phosphopantothenoyl-L-cysteine. CTP + D-4'-Phosphopantothenate + L-Cysteine <=> CMP + Diphosphate + (R)-4'-Phosphopantothenoyl-L-cysteine (R04231, EC 6.3.2.5). Catalysed by phosphopantothenoylcysteine decarboxylase / phosphopantothenate---cysteine ligase: dqs_1249.
Step 3: (R)-4'-Phosphopantothenoyl-L-cysteine => Pantetheine 4'-phosphate. (R)-4'-Phosphopantothenoyl-L-cysteine <=> Pantetheine 4'-phosphate + CO2 (R03269, EC 4.1.1.36). Catalysed by phosphopantothenoylcysteine decarboxylase / phosphopantothenate---cysteine ligase: dqs_1249.
Step 4: Pantetheine 4'-phosphate => Dephospho-CoA. ATP + Pantetheine 4'-phosphate <=> Diphosphate + Dephospho-CoA (R03035, EC 2.7.7.3). Catalysed by pantetheine-phosphate adenylyltransferase: dqs_0837.
Step 5: Dephospho-CoA => CoA. ATP + Dephospho-CoA <=> ADP + CoA (R00130, EC 2.7.1.24). Catalysed by dephospho-CoA kinase: dqs_0805.

Biotin biosynthesis, pimeloyl-ACP/CoA => biotin (module M00123, complete in this genome)
Step 1: Pimeloyl-[acyl-carrier protein] => 8-Amino-7-oxononanoate. Pimeloyl-[acyl-carrier protein] + L-Alanine <=> 8-Amino-7-oxononanoate + Acyl-carrier protein + CO2 (R10124, EC 2.3.1.47). Catalysed by 8-amino-7-oxononanoate synthase: dqs_2044.
Step 2: New starting compound: Pimeloyl-CoA => 8-Amino-7-oxononanoate. Pimeloyl-CoA + L-Alanine <=> 8-Amino-7-oxononanoate + CoA + CO2 (R03210, EC 2.3.1.47). Catalysed by 8-amino-7-oxononanoate synthase: dqs_2044.
Step 3: 8-Amino-7-oxononanoate => 7,8-Diaminononanoate. S-Adenosyl-L-methionine + 8-Amino-7-oxononanoate <=> S-Adenosyl-4-methylthio-2-oxobutanoate + 7,8-Diaminononanoate (R03231, EC 2.6.1.62). Catalysed by adenosylmethionine---8-amino-7-oxononanoate aminotransferase: dqs_2043.
Step 4: 7,8-Diaminononanoate => Dethiobiotin. ATP + 7,8-Diaminononanoate + CO2 <=> ADP + Orthophosphate + Dethiobiotin (R03182, EC 6.3.3.3). Catalysed by dethiobiotin synthetase: dqs_2047.
Step 5: Dethiobiotin => Biotin. Dethiobiotin + Sulfur donor + 2 S-Adenosyl-L-methionine + 2 e- + 2 H+ <=> Biotin + 2 L-Methionine + 2 5'-Deoxyadenosine (R01078, EC 2.8.1.6). Catalysed by biotin synthase: dqs_2956.

Molybdenum cofactor biosynthesis, GTP => molybdenum cofactor (module M00880, complete in this genome)
Step 1: GTP => (8S)-3',8-Cyclo-7,8-dihydroguanosine 5'-triphosphate. GTP + S-Adenosyl-L-methionine + Reduced acceptor <=> (8S)-3',8-Cyclo-7,8-dihydroguanosine 5'-triphosphate + 5'-Deoxyadenosine + L-Methionine + Acceptor (R09394, EC 4.1.99.22). Catalysed by GTP 3',8-cyclase: dqs_1730.
Step 2: (8S)-3',8-Cyclo-7,8-dihydroguanosine 5'-triphosphate => Precursor Z. (8S)-3',8-Cyclo-7,8-dihydroguanosine 5'-triphosphate + H2O <=> Precursor Z + Diphosphate (R11372, EC 4.6.1.17). Catalysed by cyclic pyranopterin monophosphate synthase: dqs_3061.
Step 3: Precursor Z => Molybdopterin. Precursor Z + 2 Thiocarboxy-[sulfur-carrier protein] <=> Molybdopterin + 2 Sulfur-carrier protein (R09395, EC 2.8.1.12). Catalysed by molybdopterin synthase catalytic subunit: dqs_1687.
Step 4: Molybdopterin => Adenylated molybdopterin. ATP + Molybdopterin <=> Diphosphate + Adenylated molybdopterin (R09726, EC 2.7.7.75). Catalysed by molybdopterin adenylyltransferase: dqs_2927.
Step 5: Adenylated molybdopterin => Molybdoenzyme molybdenum cofactor. Adenylated molybdopterin + Molybdate <=> Molybdoenzyme molybdenum cofactor + AMP + H2O (R09735, EC 2.10.1.1). Catalysed by molybdopterin molybdotransferase: dqs_1685, dqs_2964.

Adenine ribonucleotide biosynthesis, IMP => ADP,ATP (module M00049, complete in this genome)
Step 1: IMP => N6-(1,2-Dicarboxyethyl)-AMP. GTP + IMP + L-Aspartate <=> GDP + Orthophosphate + N6-(1,2-Dicarboxyethyl)-AMP (R01135, EC 6.3.4.4). Catalysed by adenylosuccinate synthase: dqs_1010.
Step 2: N6-(1,2-Dicarboxyethyl)-AMP => AMP. N6-(1,2-Dicarboxyethyl)-AMP <=> Fumarate + AMP (R01083, EC 4.3.2.2). Catalysed by adenylosuccinate lyase: dqs_0972.
Step 3: AMP => ADP. ATP + AMP <=> 2 ADP (R00127, EC 2.7.4.3). Catalysed by adenylate kinase: dqs_1596.
Step 4: ADP => ATP. ATP + NDP <=> ADP + Nucleoside triphosphate (R00331, EC 2.7.4.6). Catalysed by nucleoside-diphosphate kinase: dqs_0995.

Lipoic acid biosynthesis, plants and bacteria, octanoyl-ACP => dihydrolipoyl-E2/H (module M00881, complete in this genome)
Step 1: Octanoyl-[acp] => [Lipoyl-carrier protein E2]-N6-octanoyl-L-lysine. Octanoyl-[acp] + Lipoyl-carrier protein E2 <=> [Lipoyl-carrier protein E2]-N6-octanoyl-L-lysine + Acyl-carrier protein (R12427, EC 2.3.1.181). Catalysed by lipoyl(octanoyl) transferase: dqs_0192.
Step 2: [Lipoyl-carrier protein E2]-N6-octanoyl-L-lysine => Enzyme N6-(dihydrolipoyl)lysine. [Lipoyl-carrier protein E2]-N6-octanoyl-L-lysine + [Fe-S] cluster scaffold protein carrying a [4Fe-4S]2+ cluster + 2 S-Adenosyl-L-methionine + 2 Reduced [2Fe-2S] ferredoxin + 8 H+ <=> Enzyme N6-(dihydrolipoyl)lysine + [Fe-S] cluster scaffold protein + 2 Hydrogen sulfide + 4 Fe2+ + 2 L-Methionine + 2 5'-Deoxyadenosine + 2 Oxidized [2Fe-2S] ferredoxin (R12423, EC 2.8.1.8). Catalysed by lipoyl synthase: dqs_0193.
Step 3: From the substrate of step 1: Octanoyl-[acp] => [Glycine cleavage system H]-N6-octanoyl-L-lysine. Octanoyl-[acp] + Glycine cleavage system H <=> [Glycine cleavage system H]-N6-octanoyl-L-lysine + Acyl-carrier protein (R12428, EC 2.3.1.181). Catalysed by lipoyl(octanoyl) transferase: dqs_0192.
Step 4: [Glycine cleavage system H]-N6-octanoyl-L-lysine => Dihydrolipoylprotein. [Glycine cleavage system H]-N6-octanoyl-L-lysine + [Fe-S] cluster scaffold protein carrying a [4Fe-4S]2+ cluster + 2 S-Adenosyl-L-methionine + 2 Reduced [2Fe-2S] ferredoxin + 8 H+ <=> Dihydrolipoylprotein + [Fe-S] cluster scaffold protein + 2 Hydrogen sulfide + 4 Fe2+ + 2 L-Methionine + 2 5'-Deoxyadenosine + 2 Oxidized [2Fe-2S] ferredoxin (R12424, EC 2.8.1.8). Catalysed by lipoyl synthase: dqs_0193.
